One subsystem of Gut microbiome atlas model msp_0265, a genome-scale metabolic model of Faecalibacterium prausnitzii 7 (metagenomic species pangenome msp_0265): 3 reactions.
The model file names no subsystems; reactions are grouped by the subsystem or pathway that their identifiers have in BiGG, VMH, KEGG or MetaCyc, so a group may be only a fragment of its pathway.

reaction | equation | compartment | EC | gene rule | PMID
rxn07804 | 2 NADPH + 2 H+ + Trinitrotoluene => H2O + 2 NADP + 4-Hydroxylamino-2,6-dinitrotoluene | cytosol | 1.-.-.- | - | -
rxn07807 | 2 NADH + 2 H+ + Trinitrotoluene => H2O + 2 NAD + 4-Hydroxylamino-2,6-dinitrotoluene | cytosol | 1.-.-.- | - | -
rxn07832 | 2 NADH + 2 H+ + Trinitrotoluene <=> H2O + 2 NAD + 2-Hydroxylamino-4,6-dinitrotoluene | cytosol | 1.-.-.- | - | -

Subsystem: Nitrotoluene degradation